One subsystem of PSTv4_post_ensemble2 (gregmedlock/psy_recon), a genome-scale metabolic model of an organism or community that the file does not name: 5 reactions and 5 genes.

1. UDP-N-acetylmuramoyl-L-alanyl-D-glutamate synthetase, EC 6.3.2.9
   ATP + D-Glutamate + UDP-N-acetylmuramoyl-L-alanine => UDP-N-acetylmuramoyl-L-alanyl-D-glutamate + H+ + Phosphate + ADP  (cytosol)
   Genes: PSPTO_4410

2. UDP-N-acetylmuramoyl-L-alanyl-D-glutamyl-meso-2,6-diaminopimelate synthetase, EC 6.3.2.13
   meso-2,6-Diaminopimelate + ATP + UDP-N-acetylmuramoyl-L-alanyl-D-glutamate => UDP-N-acetylmuramoyl-L-alanyl-D-gamma-glutamyl-meso-2-6-diaminopimelate + H+ + Phosphate + ADP  (cytosol)
   Genes: PSPTO_4413

3. phospho-N-acetylmuramoyl-pentapeptide-transferase (meso-2,6-diaminopimelate), EC 2.7.8.13
   Undecaprenylphosphate + UDP-N-acetylmuramoyl-L-alanyl-D-glutamyl-6-carboxy-L-lysyl-D-alanyl- D-alanine <=> UMP + Undecaprenyl-diphospho-N-acetylmuramoyl-L-alanyl-D-glutamyl-meso-2-6-diaminopimeloyl-D-alanyl-D-alanine  (cytosol)
   Genes: PSPTO_4411

4. UDP-N-acetylglucosamine-N-acetylmuramyl-(pentapeptide)pyrophosphoryl-undecaprenol N-acetylglucosamine transferase, EC 2.4.1.227
   Undecaprenyl-diphospho-N-acetylmuramoyl-L-alanyl-D-glutamyl-meso-2-6-diaminopimeloyl-D-alanyl-D-alanine + UDP-N-acetylglucosamine <=> UDP + Undecaprenyl-diphospho-N-acetylmuramoyl--N-acetylglucosamine-L-ala-D-glu-meso-2-6-diaminopimeloyl-D-ala-D-ala  (cytosol)
   Genes: PSPTO_4408

5. Peptidoglycan subunit synthesis
   Undecaprenyl-diphospho-N-acetylmuramoyl--N-acetylglucosamine-L-ala-D-glu-meso-2-6-diaminopimeloyl-D-ala-D-ala <=> Peptidoglycan polymer (n subunits) + Bactoprenyl diphosphate  (cytosol)
   Genes: PSPTO_4825

Genes: PSPTO_4825, PSPTO_4408, PSPTO_4410, PSPTO_4411, PSPTO_4413

Subsystem: Peptidoglycan biosynthesis